Pathway: Porphyrin metabolism - Staphylococcus aureus subsp. aureus MSSA476 (MSSA)
KEGG pathway sas00860
Organism: Staphylococcus aureus subsp. aureus MSSA476 (MSSA) (Prokaryotes > Bacteria > Bacilli > Staphylococcus)
Genes are placed on KEGG's reference pathway by orthology. The organism may not use every step.
Class: Metabolism > Metabolism of cofactors and vitamins

[Heme biosynthesis, bacteria, glutamyl-tRNA => coproporphyrin III => heme (module M00926, complete in this genome)]
1. L-Glutamyl-tRNA(Glu) => (S)-4-Amino-5-oxopentanoate. L-Glutamyl-tRNA(Glu) + NADPH + H+ <=> (S)-4-Amino-5-oxopentanoate + tRNA(Glu) + NADP+ (R04109, EC 1.2.1.70). Catalysed by glutamyl-tRNA reductase: SAS1601.
2. (S)-4-Amino-5-oxopentanoate => 5-Aminolevulinate. 5-Aminolevulinate <=> (S)-4-Amino-5-oxopentanoate (R02272, EC 5.4.3.8). Catalysed by glutamate-1-semialdehyde 2,1-aminomutase: SAS1596, SAS1786.
3. 5-Aminolevulinate => Porphobilinogen. 2 5-Aminolevulinate <=> Porphobilinogen + 2 H2O (R00036, EC 4.2.1.24). Catalysed by porphobilinogen synthase: SAS1597.
4. Porphobilinogen => Hydroxymethylbilane. 4 Porphobilinogen + H2O <=> Hydroxymethylbilane + 4 Ammonia (R00084, EC 2.5.1.61). Catalysed by hydroxymethylbilane synthase: SAS1599.
5. Hydroxymethylbilane => Uroporphyrinogen III. Hydroxymethylbilane <=> Uroporphyrinogen III + H2O (R03165, EC 4.2.1.75). Catalysed by uroporphyrinogen-III synthase: SAS1598.
6. Uroporphyrinogen III => Coproporphyrinogen III. Uroporphyrinogen III <=> Coproporphyrinogen III + 4 CO2 (R03197, EC 4.1.1.37). Catalysed by uroporphyrinogen decarboxylase: SAS1755.
7. Coproporphyrinogen III => Coproporphyrin III. Coproporphyrinogen III + 3 Oxygen <=> Coproporphyrin III + 3 Hydrogen peroxide (R04178, EC 1.3.3.15). Catalysed by protoporphyrinogen/coproporphyrinogen III oxidase: SAS1753.
8. Coproporphyrin III => Fe-coproporphyrin III. Fe-coproporphyrin III + 2 H+ <=> Coproporphyrin III + Fe2+ (R11329, EC 4.99.1.9). Catalysed by protoporphyrin/coproporphyrin ferrochelatase: SAS1754.
9. Fe-coproporphyrin III => Heme. Fe-coproporphyrin III + 2 Hydrogen peroxide <=> Heme + 2 CO2 + 4 H2O (R11522, EC 1.3.98.5). Catalysed by hydrogen peroxide-dependent heme synthase: SAS0546.

[Heme biosynthesis, plants and bacteria, glutamate => heme (module M00121, partly present)]
1. L-Glutamate => L-Glutamyl-tRNA(Glu). Reaction R05578. No gene is listed for this step.
2. L-Glutamyl-tRNA(Glu) => (S)-4-Amino-5-oxopentanoate. Reaction R04109 (SAS1601), as in step 1 of module M00926.
3. (S)-4-Amino-5-oxopentanoate => 5-Aminolevulinate. Reaction R02272 (SAS1596, SAS1786), as in step 2 of module M00926.
4. 5-Aminolevulinate => Porphobilinogen. Reaction R00036 (SAS1597), as in step 3 of module M00926.
5. Porphobilinogen => Hydroxymethylbilane. Reaction R00084 (SAS1599), as in step 4 of module M00926.
6. Hydroxymethylbilane => Uroporphyrinogen III. Reaction R03165 (SAS1598), as in step 5 of module M00926.
7. Uroporphyrinogen III => Coproporphyrinogen III. Reaction R03197 (SAS1755), as in step 6 of module M00926.
8. Coproporphyrinogen III => Protoporphyrinogen IX. Reaction R03220 or R06895. No gene is listed for this step.
9. Protoporphyrinogen IX => Protoporphyrin. Protoporphyrinogen IX + 3 Oxygen <=> Protoporphyrin + 3 Hydrogen peroxide (R03222, EC 1.3.3.4). Catalysed by protoporphyrinogen/coproporphyrinogen III oxidase: SAS1753.
10. Protoporphyrin => Heme. Protoporphyrin + Fe2+ <=> Heme + 2 H+ (R00310, EC 4.98.1.1). Catalysed by protoporphyrin/coproporphyrin ferrochelatase: SAS1754.

[Siroheme biosynthesis, glutamyl-tRNA => siroheme (module M00846, partly present)]
1. L-Glutamyl-tRNA(Glu) => (S)-4-Amino-5-oxopentanoate. Reaction R04109 (SAS1601), as in step 1 of module M00926.
2. (S)-4-Amino-5-oxopentanoate => 5-Aminolevulinate. Reaction R02272 (SAS1596, SAS1786), as in step 2 of module M00926.
3. 5-Aminolevulinate => Porphobilinogen. Reaction R00036 (SAS1597), as in step 3 of module M00926.
4. Porphobilinogen => Hydroxymethylbilane. Reaction R00084 (SAS1599), as in step 4 of module M00926.
5. Hydroxymethylbilane => Uroporphyrinogen III. Reaction R03165 (SAS1598), as in step 5 of module M00926.
6. Uroporphyrinogen III => Precorrin 2. 2 S-Adenosyl-L-methionine + Uroporphyrinogen III <=> 2 S-Adenosyl-L-homocysteine + Precorrin 2 (R03194, EC 2.1.1.107). Catalysed by uroporphyrin-III C-methyltransferase: SAS2289.
7. Precorrin 2 => Sirohydrochlorin. Precorrin 2 + NAD+ <=> Sirohydrochlorin + NADH + H+ (R03947, EC 1.3.1.76). Catalysed by precorrin-2 dehydrogenase: SAS2505.
8. Sirohydrochlorin => Siroheme. Reaction R02864. No gene is listed for this step.

[Further reactions]
Uroporphyrinogen I => Coproporphyrinogen I. Uroporphyrinogen I <=> Coproporphyrinogen I + 4 CO2 (R04972, EC 4.1.1.37). Catalysed by uroporphyrinogen decarboxylase: SAS1755.
Heme => Heme O. Heme + H2O + trans,trans-Farnesyl diphosphate <=> Heme O + Diphosphate (R07411, EC 2.5.1.141). Catalysed by heme o synthase: SAS1051.
Heme O => Heme A. Heme O + H2O + 2 Acceptor <=> Heme A + 2 Reduced acceptor (R07412, EC 1.17.99.9). Catalysed by heme a synthase: SAS1050.
Heme => 5-Oxo-delta-bilirubin + Fe2+. Heme + 5 Reduced acceptor + 4 Oxygen <=> 5-Oxo-delta-bilirubin + Fe2+ + Formaldehyde + 5 Acceptor + 4 H2O (R10468, EC 1.14.99.48). Catalysed by heme oxygenase (staphylobilin-producing): SAS0140, SAS1070.

[Modules complete in this genome]
Heme biosynthesis, bacteria, glutamyl-tRNA => coproporphyrin III => heme (M00926)
